AGORA2 Staphylococcus aureus subsp aureus Mu3: Thiamine metabolism
Organism: Staphylococcus aureus subsp aureus Mu3
12 reactions and 9 genes.

reaction | equation | compartment | EC | gene rule | PMID
AHMMPS: 4-amino-5-hydroxymethyl-2-methylpyrimidine synthetase | 5-amino-1-(5-phospho-D-ribosyl)imidazole + H2O → 4-Amino-5-hydroxymethyl-2-methylpyrimidine + glycolaldehyde + 0.5 O2 + phosphate | cytosol | - | - | -
HMPK1: hydroxymethylpyrimidine kinase (ATP) | 4-Amino-5-hydroxymethyl-2-methylpyrimidine + ATP → 4-Amino-2-methyl-5-phosphomethylpyrimidine + ADP + H+ | cytosol | 2.7.1.49 | SAHV_RS11320 | -
PMPK: phosphomethylpyrimidine kinase | 4-Amino-2-methyl-5-phosphomethylpyrimidine + ATP → 2-Methyl-4-amino-5-hydroxymethylpyrimidine diphosphate + ADP | cytosol | 2.7.4.7 | 418127.6.2136_18.peg | -
TMPPP: thiamine-phosphate diphosphorylase | 2-Methyl-4-amino-5-hydroxymethylpyrimidine diphosphate + 4-Methyl-5-(2-phosphoethyl)-thiazole + H+ → Diphosphate + Thiamin monophosphate | cytosol | 2.5.1.3 | SAHV_RS11310 | -
THMP: Thiamin Phosphatase | H2O + Thiamin monophosphate → phosphate + Thiamin | cytosol | 3.1.3.1, 3.1.3.100, 3.1.3.2 | - | -
TMDPK: Thiamin Pyrophosphokinase (Ec 2.7.6.2) | ATP + Thiamin → AMP + H+ + Thiamine diphosphate | cytosol | 2.7.6.2 | SAHV_RS06455 | -
TMN: thiaminase | H2O + Thiamin → 4-Amino-5-hydroxymethyl-2-methylpyrimidine + 4-Methyl-5-(2-hydroxyethyl)-thiazole + H+ | cytosol | 3.5.99.2 | SAHV_RS11325 | -
HETZK: hydroxyethylthiazole kinase | 4-Methyl-5-(2-hydroxyethyl)-thiazole + ATP → 4-Methyl-5-(2-phosphoethyl)-thiazole + ADP + H+ | cytosol | 2.7.1.50 | SAHV_RS11315 | -
TMPPP_1: Thiamine-phosphate diphosphorylase | 2-Methyl-4-amino-5-hydroxymethylpyrimidine diphosphate + 4-Methyl-5-[2-(phosphonooxy)ethyl]-1,3-thiazole-2-carboxylate + 2 H+ ⇌ CO2 + Diphosphate + Thiamin monophosphate | cytosol | - | 418127.6.2134_5.peg | -
AMPMS2: 4-amino-2-methyl-5-phosphomethylpyrimidine synthetase | 5-amino-1-(5-phospho-D-ribosyl)imidazole + H2O + NAD+ → 4-Amino-2-methyl-5-phosphomethylpyrimidine + 2 Formate + 3 H+ + NADH | cytosol | - | - | -
THII: tRNA uracil 4-sulfurtransferase | Adenylyl-[ThiS protein] + S-sulfanylcysteine-[IscS protein] + NADPH ⇌ AMP + HS-[IscS protein] + NADP+ + Thiocarboxy-[ThiS protein] | cytosol | - | 418127.6.1747_21.peg | -
THZPSN: thiazole phosphate synthesis | ATP + L-cysteine + 1-deoxy-D-xylulose 5-phosphate + L-tyrosine → 4-Hydroxy-benzyl alcohol + 4-Methyl-5-(2-phosphoethyl)-thiazole + L-alanine + AMP + CO2 + H2O + H+ + Diphosphate | cytosol | - | unknown genes and SAHV_RS08580 and unknown genes | -

Genes: SAHV_RS11315, SAHV_RS11320, 418127.6.2136_18.peg, 418127.6.1747_21.peg, SAHV_RS08580, SAHV_RS06455, SAHV_RS11325, SAHV_RS11310, 418127.6.2134_5.peg